ergosterol biosynthesis I in an organism or community that the file does not name
Subsystem of B_producta (DriesClose/Validation-PaRMMoSaHN), a genome-scale metabolic model of an organism or community that the file does not name. It holds 3 reactions and 2 genes.

- S-Adenosyl-L-methionine + Zymosterol -> H+ + S-Adenosyl-homocysteine + Fecosterol in the cytosol. S-Adenosyl-L-methionine:zymosterol C-methyltransferase (EC 2.1.1.41), encoded by OCPOBL_00305.
- H+ + NADPH + 5,7,22,24(28)-Ergostatetraenol -> NADP + Ergosterol in the cytosol. ergosterol:NADP+ Delta24(24(1))-oxidoreductase (EC 1.3.1.71), encoded by OCPOBL_15855.
- S-Adenosyl-L-methionine + Cycloartenol -> H+ + S-Adenosyl-homocysteine + 24-Methylenecycloartanol in the cytosol. rxn07312 (EC 2.1.1.41), encoded by OCPOBL_00305.